Pathway: Fatty acid metabolism - Companilactobacillus futsaii
KEGG pathway lft01212
Organism: Companilactobacillus futsaii (Prokaryotes > Bacteria > Bacilli > Companilactobacillus)
Projected from a reference pathway through KEGG orthologs, so not all of it need apply to this organism.
Class: Pathway map

## Reactions
Acetoacetyl-[acp] => (3R)-3-Hydroxybutanoyl-[acyl-carrier protein]. (3R)-3-Hydroxybutanoyl-[acyl-carrier protein] + NADP+ <=> Acetoacetyl-[acp] + NADPH + H+ (R04533, EC 1.1.1.100). Catalysed by 3-oxoacyl-[acyl-carrier protein] reductase: FG051_03580.
3-Oxohexanoyl-[acp] => (3R)-3-Hydroxyhexanoyl-[acyl-carrier protein]. (3R)-3-Hydroxyhexanoyl-[acyl-carrier protein] + NADP+ <=> 3-Oxohexanoyl-[acp] + NADPH + H+ (R04953, EC 1.1.1.100). Catalysed by 3-oxoacyl-[acyl-carrier protein] reductase: FG051_03580.
3-Oxooctanoyl-[acp] => (3R)-3-Hydroxyoctanoyl-[acyl-carrier protein]. (3R)-3-Hydroxyoctanoyl-[acyl-carrier protein] + NADP+ <=> 3-Oxooctanoyl-[acp] + NADPH + H+ (R04536, EC 1.1.1.100). Catalysed by 3-oxoacyl-[acyl-carrier protein] reductase: FG051_03580.
3-Oxodecanoyl-[acp] => (3R)-3-Hydroxydecanoyl-[acyl-carrier protein]. (3R)-3-Hydroxydecanoyl-[acyl-carrier protein] + NADP+ <=> 3-Oxodecanoyl-[acp] + NADPH (R04534, EC 1.1.1.100). Catalysed by 3-oxoacyl-[acyl-carrier protein] reductase: FG051_03580.
3-Oxododecanoyl-[acp] => (3R)-3-Hydroxydodecanoyl-[acyl-carrier protein]. (3R)-3-Hydroxydodecanoyl-[acyl-carrier protein] + NADP+ <=> 3-Oxododecanoyl-[acp] + NADPH + H+ (R04964, EC 1.1.1.100). Catalysed by 3-oxoacyl-[acyl-carrier protein] reductase: FG051_03580.
3-Oxotetradecanoyl-[acp] => (3R)-3-Hydroxytetradecanoyl-[acyl-carrier protein]. (3R)-3-Hydroxytetradecanoyl-[acyl-carrier protein] + NADP+ <=> 3-Oxotetradecanoyl-[acp] + NADPH + H+ (R04566, EC 1.1.1.100). Catalysed by 3-oxoacyl-[acyl-carrier protein] reductase: FG051_03580.
3-Oxohexadecanoyl-[acp] => (3R)-3-Hydroxypalmitoyl-[acyl-carrier protein]. (3R)-3-Hydroxypalmitoyl-[acyl-carrier protein] + NADP+ <=> 3-Oxohexadecanoyl-[acp] + NADPH + H+ (R04543, EC 1.1.1.100). Catalysed by 3-oxoacyl-[acyl-carrier protein] reductase: FG051_03580.
Hexanoyl-CoA => trans-Hex-2-enoyl-CoA. Hexanoyl-CoA + FAD <=> trans-Hex-2-enoyl-CoA + FADH2 (R04751, EC 1.3.8.1). Catalysed by butyryl-CoA dehydrogenase: FG051_10685.
3-Oxohexanoyl-CoA <=> Butanoyl-CoA + Acetyl-CoA. Acetyl-CoA + Butanoyl-CoA <=> CoA + 3-Oxohexanoyl-CoA (R01177, EC 2.3.1.9). Catalysed by acetyl-CoA C-acetyltransferase: FG051_02950.
Butanoyl-CoA <=> Crotonoyl-CoA. Butanoyl-CoA + FAD <=> FADH2 + Crotonoyl-CoA (R01175, EC 1.3.8.1). Catalysed by butyryl-CoA dehydrogenase: FG051_10685.
Acetoacetyl-CoA <=> Acetyl-CoA. 2 Acetyl-CoA <=> CoA + Acetoacetyl-CoA (R00238, EC 2.3.1.9). Catalysed by acetyl-CoA C-acetyltransferase: FG051_02950.
Acetyl-CoA => Malonyl-CoA. ATP + Acetyl-CoA + HCO3- <=> ADP + Orthophosphate + Malonyl-CoA (R00742, EC 6.4.1.2). Catalysed by acetyl-CoA carboxylase, biotin carboxylase subunit: FG051_09920; acetyl-CoA carboxylase biotin carboxyl carrier protein: FG051_09925.
3-Oxostearoyl-[acp] => (3R)-3-Hydroxyoctadecanoyl-[acyl-carrier protein]. 3-Oxostearoyl-[acp] + NADPH + H+ <=> (3R)-3-Hydroxyoctadecanoyl-[acyl-carrier protein] + NADP+ (R07763, EC 1.1.1.100). Catalysed by 3-oxoacyl-[acyl-carrier protein] reductase: FG051_03580.
